One subsystem of 729.0 (lanl/friendlyNets), a genome-scale metabolic model of Parahaemophilus parainfluenzae: 7 reactions and 6 genes.
The model file names no subsystems; reactions are grouped by the subsystem or pathway that their identifiers have in BiGG, VMH, KEGG or MetaCyc, so a group may be only a fragment of its pathway.

1. adenylyltransferase and sulfurtransferase MOCS3, EC 2.7.7.80
   Carboxyadenylated-MPT-synthases + PPi -> MPT-Synthases + ATP  (cytosol)
   Genes: WP_128787454.1

2. thiocarboxylated molybdopterin synthase:cyclic pyranopterin monophosphate sulfurtransferase, EC 2.8.1.12
   Molybdopterin + 2 MPT-Synthases -> H2O + 8-amino-2,12,12-trihydroxy-4,4a,5a,6,9,10,11,11a,12,12a-decahydro-[1,3,2]dioxaphosphinino[4',5':5,6]pyrano[3,2-g]pteridine 2-oxide + 2 Thiocarboxylated-MPT-synthases  (cytosol)
   Genes: WP_126471321.1

3. rxn41896_c0, EC 2.8.1.12
   8-amino-2,12,12-trihydroxy-4,4a,5a,6,9,10,11,11a,12,12a-decahydro-[1,3,2]dioxaphosphinino[4',5':5,6]pyrano[3,2-g]pteridine 2-oxide + 2 Thiocarboxylated-MPT-synthases + H2O <-> Molybdopterin + 2 C-terminal Gly-Gly residue + 4 H+  (cytosol)
   Genes: WP_126471321.1

4. ATP:molybdopterin adenylyltransferase, EC 2.7.7.75
   ATP + Molybdopterin <-> PPi + 5'-O-{[({[(5aR,8R,9aR)-2-amino-4-oxo-6-sulfanyl-7-sulfido-3,5,5a,8,9a,10-hexahydro-4H-pyrano[3,2-g]pteridin-8-yl]methoxy}phosphinato)oxy]phosphinato}adenosine  (cytosol)
   Genes: WP_128786953.1

5. adenylyl-molybdopterin:molybdate molybdate transferase (AMP-forming), EC 2.10.1.1
   Molybdate + 5'-O-{[({[(5aR,8R,9aR)-2-amino-4-oxo-6-sulfanyl-7-sulfido-3,5,5a,8,9a,10-hexahydro-4H-pyrano[3,2-g]pteridin-8-yl]methoxy}phosphinato)oxy]phosphinato}adenosine + H+ -> Mo-molybdopterin + H2O + AMP  (cytosol)
   Genes: WP_128787453.1

6. rxn45996_c0, EC 4.6.1.17
   H2O + (8S)-3',8-cyclo-7,8-dihydroguanosine 5'-triphosphate <-> PPi + 8-amino-2,12,12-trihydroxy-4,4a,5a,6,9,10,11,11a,12,12a-decahydro-[1,3,2]dioxaphosphinino[4',5':5,6]pyrano[3,2-g]pteridine 2-oxide  (cytosol)
   Genes: WP_126472046.1

7. rxn45425_c0, EC 4.1.99.22
   A(H2) + S-Adenosyl-L-methionine + GTP <-> an oxidized electron carrier + (8S)-3',8-cyclo-7,8-dihydroguanosine 5'-triphosphate + L-Methionine + H+ + 5'-Deoxyadenosine  (cytosol)
   Genes: WP_049355725.1

Subsystem: molybdenum cofactor biosynthesis